Transport reactions in Homo sapiens (part 21 of 22)
Subsystem of Generic genome-scale metabolic model of Homo sapiens (QuantitativeBiology/ai-hackathon-humangem), a genome-scale metabolic model of Homo sapiens. It holds 4018 reactions and 538 genes.

3697. transport of Ca2+ and K+ (cytosol to extracellular)
   Ca2+ [cytosol] + K+ [cytosol] + 4 Na+ [extracellular] → Ca2+ [extracellular] + K+ [extracellular] + 4 Na+ [cytosol]
   Genes: SLC24A1 or SLC24A4 or SLC24A2 or SLC24A3 or SLC24A5

3698. transport of Ca2+ and Na+ (cytosol to extracellular)
   Ca2+ [cytosol] + 4 Na+ [extracellular] + NH3 [cytosol] → Ca2+ [extracellular] + 4 Na+ [cytosol] + NH3 [extracellular]
   Genes: SLC24A1 or SLC24A2

3699. transport of Li+ (cytosol to extracellular)
   Ca2+ [cytosol] + 4 Li+ [extracellular] → Ca2+ [extracellular] + 4 Li+ [cytosol]
   Genes: SLC8B1

3700. transport of Ca2+ (cytosol to endoplasmic reticulum), SERCA, EC 7.2.2.10
   ATP [cytosol] + 2 Ca2+ [cytosol] + H2O [cytosol] → ADP [cytosol] + 2 Ca2+ [endoplasmic reticulum] + H+ [cytosol] + Pi [cytosol]
   Genes: ATP2A1 or ATP2A2 or ATP2A3
   Evidence: PMID 15189143, 7876199

3701. transport of Ca2+ (endoplasmic reticulum to cytosol)
   Ca2+ [endoplasmic reticulum] → Ca2+ [cytosol]
   Genes: ITPR1 or ITPR2 or ITPR3 or RYR1 or RYR2 or RYR3 or TMCO1
   Evidence: PMID 25555684, 27212239

3702. transport of Ca2+ (cytosol to Golgi apparatus), SERCA, EC 7.2.2.10
   ATP [cytosol] + 2 Ca2+ [cytosol] + H2O [cytosol] → ADP [cytosol] + 2 Ca2+ [Golgi apparatus] + H+ [cytosol] + Pi [cytosol]
   Genes: ATP2A1 or ATP2A2 or ATP2A3
   Evidence: PMID 15590060, 20439740

3703. transport of Ca2+ (Golgi apparatus to cytosol)
   Ca2+ [Golgi apparatus] → Ca2+ [cytosol]
   Genes: ITPR1 or ITPR2 or ITPR3 or RYR1 or RYR2 or RYR3
   Evidence: PMID 9736609, 20439740

3704. transport of Ca2+ (cytosol to Golgi apparatus), SPCA, EC 7.2.2.10
   ATP [cytosol] + Ca2+ [cytosol] + H2O [cytosol] → ADP [cytosol] + Ca2+ [Golgi apparatus] + H+ [cytosol] + Pi [cytosol]
   Genes: ATP2C1 or ATP2C2
   Evidence: PMID 15590060, 15831496, 20439740

3705. Cholesterol Intracellular Transport
   cholesterol [endoplasmic reticulum] ⇌ cholesterol [mitochondria]
   Evidence: PMID 12370263, 12770731

3706. transport of cholesterol (cytosol to mitochondria)
   cholesterol [cytosol] ⇌ cholesterol [mitochondria]

3707. transport of cholesterol (lysosome to mitochondria)
   cholesterol [lysosome] ⇌ cholesterol [mitochondria]
   Genes: STARD3

3708. transport of glycerol (cytosol to extracellular)
   glycerol [cytosol] ⇌ glycerol [extracellular]
   Genes: AQP7 or AQP3
   Evidence: PMID 9124577

3709. Water And Glycerol Transport by Aqp
   glycerol [extracellular] + H2O [extracellular] ⇌ glycerol [cytosol] + H2O [cytosol]
   Genes: AQP9 or AQP10 or AQP7 or AQP3

3710. transport of glycerol (cytosol to mitochondria)
   glycerol [cytosol] ⇌ glycerol [mitochondria]
   Evidence: PMID 9124577

3711. transport of PE-LD pool (cytosol to extracellular)
   ATP [cytosol] + H2O [cytosol] + PE-LD pool [cytosol] → ADP [cytosol] + H+ [cytosol] + PE-LD pool [extracellular] + Pi [cytosol]
   Evidence: PMID 12663868, 16622704, 17404808

3712. Phosphatidylethanolamine Flippase, EC 7.6.2.1
   ATP [cytosol] + H2O [cytosol] + PE-LD pool [extracellular] → ADP [cytosol] + H+ [cytosol] + PE-LD pool [cytosol] + Pi [cytosol]
   Genes: ABCB4 or ATP8A1 or ATP10A
   Evidence: PMID 10198212, 10856717, 11353404

3713. Phosphatidylethanolamine Flippase, EC 7.6.2.1
   ATP [cytosol] + H2O [cytosol] + PE-LD pool [cytosol] → ADP [cytosol] + H+ [cytosol] + PE-LD pool [mitochondria] + Pi [cytosol]
   Genes: ATP8A1 or ATP10A
   Evidence: PMID 10198212, 10856717, 11353404

3714. transport of PE-LD pool (cytosol to mitochondria)
   PE-LD pool [cytosol] ⇌ PE-LD pool [mitochondria]

3715. Phosphatidylethanolamine Transport, EC 2.3.1.12
   PE-LD pool [extracellular] ⇌ PE-LD pool [cytosol]
   Evidence: PMID 11591435, 12814641, 15599942, 1679347, 7487879, 8188243

3716. transport of PE-LD pool (cytosol to Golgi apparatus)
   PE-LD pool [cytosol] ⇌ PE-LD pool [Golgi apparatus]

3717. Transport of Iron (Fe2+), Mitochondrial
   Fe2+ [cytosol] + H+ [inner mitochondria] → Fe2+ [mitochondria] + H+ [mitochondria]
   Evidence: PMID 10383398, 12755454

3718. transport of leukotriene E4 (cytosol to extracellular)
   leukotriene E4 [cytosol] ⇌ leukotriene E4 [extracellular]
   Genes: SLC22A10
   Evidence: PMID 12883891, 12856180, 11023036, 1554704, 18021224, 4553030, 793184, 8725559, 8781017, 12739169

3719. transport of leukotriene E4 (cytosol to nucleus)
   leukotriene E4 [cytosol] ⇌ leukotriene E4 [nucleus]

3720. transport of leukotriene A4 (cytosol to nucleus)
   leukotriene A4 [cytosol] ⇌ leukotriene A4 [nucleus]

3721. transport of leukotriene B4 (cytosol to peroxisome)
   leukotriene B4 [cytosol] ⇌ leukotriene B4 [peroxisome]

3722. transport of leukotriene E4 (cytosol to peroxisome)
   leukotriene E4 [cytosol] → leukotriene E4 [peroxisome]

3723. Transport of Thromboxane B2
   thromboxane B2 [cytosol] ⇌ thromboxane B2 [endoplasmic reticulum]

3724. transport of cholesterol (cytosol to endoplasmic reticulum)
   cholesterol [cytosol] ⇌ cholesterol [endoplasmic reticulum]

3725. transport of cholesterol (cytosol to endoplasmic reticulum)
   ATP [endoplasmic reticulum] + cholesterol [endoplasmic reticulum] + H2O [endoplasmic reticulum] → ADP [endoplasmic reticulum] + cholesterol [cytosol] + H+ [endoplasmic reticulum] + Pi [endoplasmic reticulum]
   Evidence: PMID 15209530

3726. transport of cholesterol (cytosol to extracellular)
   ATP [cytosol] + cholesterol [cytosol] + H2O [cytosol] → ADP [cytosol] + cholesterol [extracellular] + H+ [cytosol] + Pi [cytosol]
   Genes: (ABCG5 and ABCG8) or ABCA1 or ABCG1
   Evidence: PMID 12663868, 16622704, 17404808

3727. transport of cholesterol (cytosol to Golgi apparatus)
   cholesterol [cytosol] ⇌ cholesterol [Golgi apparatus]
   Genes: HDLBP or NPC1

3728. transport of cholesterol (cytosol to Golgi apparatus)
   ATP [cytosol] + cholesterol [Golgi apparatus] + H2O [cytosol] → ADP [cytosol] + cholesterol [cytosol] + H+ [cytosol] + Pi [cytosol]
   Genes: ABCA1

3729. transport of cholesterol (cytosol to lysosome)
   cholesterol [cytosol] ⇌ cholesterol [lysosome]
   Genes: HDLBP or NPC1

3730. transport of cholesterol (lysosome to endoplasmic reticulum)
   cholesterol [lysosome] ⇌ cholesterol [endoplasmic reticulum]

3731. ATP-Binding Cassette (ABC) Tcdb:3.A.1.204.5
   ATP [endoplasmic reticulum] + cholesterol [endoplasmic reticulum] + H2O [endoplasmic reticulum] → ADP [endoplasmic reticulum] + cholesterol [extracellular] + H+ [endoplasmic reticulum] + Pi [endoplasmic reticulum]
   Genes: ABCG5 and ABCG8
   Evidence: PMID 15209530

3732. 3'-phosphoadenylyl-sulfate:cholesterol sulfotransferase, EC 2.8.2.2
   cholesterol + PAPS → cholesterol-sulfate + H+ + PAP  (cytosol)
   Genes: SULT2B1 or SULT1A3

3733. transport of cholesterol-sulfate (cytosol to endoplasmic reticulum)
   cholesterol-sulfate [cytosol] ⇌ cholesterol-sulfate [endoplasmic reticulum]

3734. Transport of Cholesterol Sulfate, Extracellular Space, within Lipoproteins
   cholesterol-sulfate [cytosol] → cholesterol-sulfate [extracellular]
   Evidence: PMID 10998465

3735. Transport of pristanoyl-CoA, Peroxisomal
   pristanoyl-CoA [peroxisome] ⇌ pristanoyl-CoA [cytosol]

3736. Transport of Pristanoylcoa from Cytosol to Peroxisomes
   ATP [cytosol] + H2O [cytosol] + pristanoyl-CoA [cytosol] → ADP [cytosol] + H+ [cytosol] + Pi [cytosol] + pristanoyl-CoA [peroxisome]
   Genes: ABCD3
   Evidence: PMID 11356164

3737. Phosphatidylserine Scramblase
   PS-LD pool [cytosol] ⇌ PS-LD pool [Golgi apparatus]
   Evidence: PMID 10856717

3738. Phosphatidylserine Flippase
   ATP [cytosol] + H2O [cytosol] + PS-LD pool [extracellular] → ADP [cytosol] + H+ [cytosol] + Pi [cytosol] + PS-LD pool [cytosol]
   Genes: ATP8A1 or ATP10A
   Evidence: PMID 10198212, 10856717, 11353404

3739. Phosphatidylserine Flippase
   ATP [cytosol] + H2O [cytosol] + PS-LD pool [cytosol] → ADP [cytosol] + H+ [cytosol] + Pi [cytosol] + PS-LD pool [mitochondria]
   Genes: ATP8A1 or ATP10A
   Evidence: PMID 10198212, 10856717, 11353404

3740. Transport of Phosphatidylserine, EC 2.7.8.8
   PS-LD pool [extracellular] ⇌ PS-LD pool [cytosol]

3741. Phosphatidylserine Transport by ABCa1
   ATP [cytosol] + H2O [cytosol] + PS-LD pool [cytosol] → ADP [cytosol] + H+ [cytosol] + Pi [cytosol] + PS-LD pool [extracellular]
   Genes: ABCA1

3742. transport of 7alpha-hydroxycholest-4-en-3-one (cytosol to endoplasmic reticulum)
   7alpha-hydroxycholest-4-en-3-one [cytosol] ⇌ 7alpha-hydroxycholest-4-en-3-one [endoplasmic reticulum]
   Evidence: PMID 12543708

3743. Active Transport
   7alpha-hydroxycholest-4-en-3-one [endoplasmic reticulum] + ATP [endoplasmic reticulum] + H2O [endoplasmic reticulum] → 7alpha-hydroxycholest-4-en-3-one [cytosol] + ADP [endoplasmic reticulum] + H+ [endoplasmic reticulum] + Pi [endoplasmic reticulum]
   Evidence: PMID 12543708

3744. Transport of 7Alpha-Hydroxycholest-4-En-3-One, Active Transport
   7alpha-hydroxycholest-4-en-3-one [cytosol] + ATP [cytosol] + H2O [cytosol] → 7alpha-hydroxycholest-4-en-3-one [extracellular] + ADP [cytosol] + H+ [cytosol] + Pi [cytosol]
   Genes: ABCB11 or ABCC3 or ABCC11
   Evidence: PMID 19498215

3745. Transport of 7Alpha-Hydroxycholest-4-En-3-One, Sodium Symport
   7alpha-hydroxycholest-4-en-3-one [cytosol] + Na+ [cytosol] ⇌ 7alpha-hydroxycholest-4-en-3-one [extracellular] + Na+ [extracellular]
   Genes: SLC10A1
   Evidence: PMID 19498215

3746. Ribose Transport in via Proton Symporter
   H+ [extracellular] + ribose [extracellular] → H+ [cytosol] + ribose [cytosol]
   Evidence: PMID 15234337

3747. transport of ribose (cytosol to extracellular)
   ribose [cytosol] ⇌ ribose [extracellular]
   Evidence: PMID 15234337

3748. Thiamine Transport in via Proton Symport, Mitochondrial, EC 2.3.1.21
   H+ [inner mitochondria] + thiamin [cytosol] → H+ [mitochondria] + thiamin [mitochondria]
   Evidence: PMID 12014993

3749. Vitamin D3 Transport from Mitochondria
   vitamin D3 [mitochondria] ⇌ vitamin D3 [cytosol]

3750. transport of vitamin D3 (cytosol to mitochondria)
   H+ [inner mitochondria] + vitamin D3 [cytosol] → H+ [mitochondria] + vitamin D3 [mitochondria]

3751. transport of vitamin D3 (cytosol to extracellular)
   vitamin D3 [cytosol] → vitamin D3 [extracellular]

3752. transport of calcitriol (cytosol to mitochondria)
   calcitriol [cytosol] ⇌ calcitriol [mitochondria]

3753. calcitriol,adrenodoxin:oxygen oxidoreductase (24-hydroxylating), EC 1.14.15.16
   calcitriol + H+ + NADPH + O2 → calcitetrol + H2O + NADP+  (mitochondria)
   Genes: CYP24A1

3754. transport of fructose (cytosol to extracellular)
   fructose [cytosol] ⇌ fructose [extracellular]
   Genes: SLC2A9 or SLC2A11 or SLC2A8 or SLC2A5 or SLC2A2 or SLC2A7
   Evidence: PMID 12750891

3755. transport of fructose (cytosol to extracellular)
   fructose [extracellular] + Na+ [extracellular] → fructose [cytosol] + Na+ [cytosol]
   Genes: SLC5A9

3756. transport of 5-aminolevulinate (cytosol to mitochondria)
   5-aminolevulinate [cytosol] ⇌ 5-aminolevulinate [mitochondria]

3757. transport of inositol (cytosol to endoplasmic reticulum)
   inositol [cytosol] → inositol [endoplasmic reticulum]
   Evidence: PMID 10785372, 1313850, 1992775, 3085711, 7822436, 8240303

3758. transport of inositol (cytosol to extracellular)
   inositol [cytosol] ⇌ inositol [extracellular]
   Genes: SLC2A13
   Evidence: PMID 10785372, 1313850, 1992775, 3085711, 7822436, 8240303

3759. transport of inositol (cytosol to extracellular)
   inositol [extracellular] + Na+ [extracellular] → inositol [cytosol] + Na+ [cytosol]
   Genes: SLC5A3

3760. transport of inositol (cytosol to extracellular)
   inositol [extracellular] + 2 Na+ [extracellular] → inositol [cytosol] + 2 Na+ [cytosol]
   Genes: SLC5A11 or SLC5A3

3761. transport of inositol (cytosol to extracellular)
   H+ [extracellular] + inositol [extracellular] → H+ [cytosol] + inositol [cytosol]
   Genes: SLC2A13

3762. transport of thymidine (cytosol to extracellular)
   Na+ [extracellular] + thymidine [extracellular] → Na+ [cytosol] + thymidine [cytosol]
   Genes: SLC28A1
   Evidence: PMID 12856181, 10772724

3763. transport of thymidine (cytosol to mitochondria)
   thymidine [cytosol] ⇌ thymidine [mitochondria]
   Genes: SLC29A1
   Evidence: PMID 12838422, 12006583, 14747464, 16595656, 17187757, 17279066, 7479738

3764. transport of thymidine (cytosol to extracellular)
   thymidine [cytosol] ⇌ thymidine [extracellular]
   Genes: SLC29A1 or SLC29A2
   Evidence: PMID 12838422, 12006583, 14747464, 16595656, 17187757, 17279066, 7479738

3765. transport of thymidine (cytosol to extracellular)
   2 Na+ [extracellular] + thymidine [extracellular] → 2 Na+ [cytosol] + thymidine [cytosol]
   Genes: SLC28A3
   Evidence: PMID 12856181

3766. transport of thymidine (cytosol to lysosome)
   thymidine [cytosol] ⇌ thymidine [lysosome]
   Genes: SLC29A3

3767. Thymidine Transport in via Proton Symport Reversible
   H+ [extracellular] + thymidine [extracellular] ⇌ H+ [cytosol] + thymidine [cytosol]
   Genes: SLC28A3

3768. transport of nicotinate (cytosol to extracellular)
   nicotinate [cytosol] ⇌ nicotinate [extracellular]
   Evidence: PMID 17928533

3769. Transport of Nicotinate
   H+ [extracellular] + nicotinate [extracellular] → H+ [cytosol] + nicotinate [cytosol]
   Genes: SLC22A13
   Evidence: PMID 18411268, 15728713

3770. Nicotinate Transport by Smct1
   Na+ [extracellular] + nicotinate [extracellular] ⇌ Na+ [cytosol] + nicotinate [cytosol]
   Genes: SLC5A8

3771. transport of creatine (cytosol to extracellular)
   creatine [cytosol] ⇌ creatine [extracellular]
   Genes: SLC6A8 or SLC16A9
   Evidence: PMID 11165387, 12110547, 12145274, 15918910, 3896131, 9386672

3772. transport of creatine (cytosol to extracellular)
   creatine [extracellular] + 2 Na+ [extracellular] → creatine [cytosol] + 2 Na+ [cytosol]
   Genes: SLC6A8

3773. transport of creatine (cytosol to mitochondria)
   creatine [cytosol] → creatine [mitochondria]

3774. transport of deoxyguanosine (cytosol to mitochondria)
   deoxyguanosine [cytosol] → deoxyguanosine [mitochondria]
   Genes: SLC29A1 or SLC29A2
   Evidence: PMID 12006583, 16595656, 17187757, 3566277

3775. transport of histamine (cytosol to extracellular)
   histamine [cytosol] ⇌ histamine [extracellular]
   Genes: SLC22A2 or SLC22A3 or SLC22A1
   Evidence: PMID 12883891

3776. S-Adenosyl-L-Methionine:Histamine N-Tele-Methyltransferase, Extracellular
   histamine + SAM → H+ + N-methylhistamine + SAH  (extracellular)
   Genes: HNMT
   Evidence: PMID 12358773

3777. transport of cytidine (cytosol to extracellular)
   cytidine [cytosol] ⇌ cytidine [extracellular]
   Genes: SLC29A1 or SLC29A2
   Evidence: PMID 12838422, 12006583, 14747464, 16595656, 17187757, 17279066, 7479738

3778. transport of cytidine (cytosol to extracellular)
   cytidine [extracellular] + Na+ [extracellular] → cytidine [cytosol] + Na+ [cytosol]
   Genes: SLC28A1
   Evidence: PMID 12856181, 10772724

3779. transport of cytidine (cytosol to lysosome)
   cytidine [cytosol] ⇌ cytidine [lysosome]
   Genes: SLC29A3

3780. transport of cytidine (cytosol to mitochondria)
   cytidine [cytosol] ⇌ cytidine [mitochondria]
   Genes: SLC29A1

3781. transport of cytidine (cytosol to nucleus)
   cytidine [cytosol] ⇌ cytidine [nucleus]

3782. Cytidine Transport in via Proton Symport, Reversible
   cytidine [extracellular] + H+ [extracellular] ⇌ cytidine [cytosol] + H+ [cytosol]
   Genes: SLC28A3

3783. transport of cytidine (cytosol to extracellular)
   cytidine [extracellular] + 2 Na+ [extracellular] → cytidine [cytosol] + 2 Na+ [cytosol]
   Genes: SLC28A3
   Evidence: PMID 12856181

3784. transport of deoxyuridine (cytosol to extracellular)
   deoxyuridine [cytosol] ⇌ deoxyuridine [extracellular]
   Genes: SLC29A1 or SLC29A2
   Evidence: PMID 12838422, 12006583, 14747464, 16595656, 17187757, 17279066, 7479738

3785. transport of deoxyuridine (cytosol to extracellular)
   deoxyuridine [extracellular] + Na+ [extracellular] → deoxyuridine [cytosol] + Na+ [cytosol]
   Genes: SLC28A2 or SLC28A1 or SLC28A3
   Evidence: PMID 12856181, 10772724

3786. transport of deoxyuridine (cytosol to nucleus)
   deoxyuridine [cytosol] ⇌ deoxyuridine [nucleus]

3787. transport of deoxyuridine (cytosol to extracellular)
   deoxyuridine [extracellular] + 2 Na+ [extracellular] → deoxyuridine [cytosol] + 2 Na+ [cytosol]
   Genes: SLC28A3
   Evidence: PMID 12856181

3788. transport of spermine (cytosol to extracellular)
   spermine [cytosol] ⇌ spermine [extracellular]
   Genes: SLC22A1
   Evidence: PMID 1526979

3789. Spermine Transport via Proton Antiport
   H+ [cytosol] + spermine [extracellular] ⇌ H+ [extracellular] + spermine [cytosol]
   Evidence: PMID 21749716

3790. transport of spermine (cytosol to peroxisome)
   spermine [cytosol] ⇌ spermine [peroxisome]
   Genes: PXMP2
   Evidence: PMID 19352492
   Note: PXMP2 forms a non-selective pore in the peroxisomal membrane; Pxmp2-/- mice keep part of this permeability (PMID:19352492)

3791. transport of ascorbate (cytosol to extracellular)
   ascorbate [extracellular] + Na+ [extracellular] → ascorbate [cytosol] + Na+ [cytosol]
   Genes: SLC23A2 or SLC23A1
   Evidence: PMID 14977409

3792. transport of ascorbate (cytosol to extracellular)
   ascorbate [cytosol] ⇌ ascorbate [extracellular]

3793. transport of ascorbate (cytosol to extracellular)
   ascorbate [extracellular] + 2 Na+ [extracellular] → ascorbate [cytosol] + 2 Na+ [cytosol]
   Genes: SLC23A2 or SLC23A1
   Evidence: PMID 12845532

3794. Transport of L-Ascorbate by Svct1 Or Svct2 Transporter
   ascorbate [extracellular] + ATP [cytosol] + H2O [cytosol] + 2 Na+ [extracellular] → ADP [cytosol] + ascorbate [cytosol] + H+ [cytosol] + 2 Na+ [cytosol] + Pi [cytosol]
   Genes: SLC23A2 or SLC23A1
   Evidence: PMID 18094143, 11396616, 17222174
   Note: https://doi.org/10.1258/000456306775141713 chapter 19, page 395-398

3795. transport of uridine (cytosol to extracellular)
   uridine [cytosol] ⇌ uridine [extracellular]
   Genes: SLC29A1 or SLC29A2
   Evidence: PMID 12838422, 12006583, 14747464, 16595656, 17187757, 17279066, 7479738

3796. transport of uridine (cytosol to extracellular)
   Na+ [extracellular] + uridine [extracellular] → Na+ [cytosol] + uridine [cytosol]
   Genes: SLC28A2 or SLC28A1
   Evidence: PMID 12856181, 10772724

3797. transport of uridine (cytosol to lysosome)
   uridine [cytosol] ⇌ uridine [lysosome]
   Genes: SLC29A3

3798. transport of uridine (cytosol to mitochondria)
   uridine [cytosol] ⇌ uridine [mitochondria]
   Genes: SLC29A1

3799. transport of uridine (cytosol to nucleus)
   uridine [cytosol] ⇌ uridine [nucleus]

3800. Uridine Transport in via Proton Symport Reversible
   H+ [extracellular] + uridine [extracellular] ⇌ H+ [cytosol] + uridine [cytosol]
   Genes: SLC28A3

3801. transport of uridine (cytosol to extracellular)
   2 Na+ [extracellular] + uridine [extracellular] → 2 Na+ [cytosol] + uridine [cytosol]
   Genes: SLC28A3
   Evidence: PMID 12856181

3802. transport of deoxyadenosine (cytosol to extracellular)
   deoxyadenosine [extracellular] + Na+ [extracellular] → deoxyadenosine [cytosol] + Na+ [cytosol]
   Genes: SLC28A1
   Evidence: PMID 12856181, 10772724

3803. transport of deoxyadenosine (cytosol to extracellular)
   deoxyadenosine [cytosol] ⇌ deoxyadenosine [extracellular]
   Genes: SLC29A1 or SLC29A2
   Evidence: PMID 12838422, 12006583, 14747464, 16595656, 17187757, 17279066, 7479738

3804. transport of deoxyadenosine (cytosol to extracellular)
   deoxyadenosine [extracellular] + 2 Na+ [extracellular] → deoxyadenosine [cytosol] + 2 Na+ [cytosol]
   Genes: SLC28A3
   Evidence: PMID 12856181

3805. transport of deoxycytidine (cytosol to extracellular)
   deoxycytidine [extracellular] + Na+ [extracellular] → deoxycytidine [cytosol] + Na+ [cytosol]
   Genes: SLC28A1
   Evidence: PMID 12856181, 10772724

3806. transport of deoxycytidine (cytosol to extracellular)
   deoxycytidine [cytosol] ⇌ deoxycytidine [extracellular]
   Genes: SLC29A1 or SLC29A2
   Evidence: PMID 12838422, 12006583, 14747464, 16595656, 17187757, 17279066, 7479738

3807. transport of deoxycytidine (cytosol to extracellular)
   deoxycytidine [extracellular] + 2 Na+ [extracellular] → deoxycytidine [cytosol] + 2 Na+ [cytosol]
   Genes: SLC28A3
   Evidence: PMID 12856181

3808. transport of deoxycytidine (cytosol to mitochondria)
   deoxycytidine [cytosol] ⇌ deoxycytidine [mitochondria]
   Genes: SLC29A1 or SLC29A2
   Evidence: PMID 12838422, 12006583, 14747464, 16595656, 17187757, 17279066, 7479738

3809. transport of deoxycytidine (cytosol to nucleus)
   deoxycytidine [cytosol] ⇌ deoxycytidine [nucleus]

3810. transport of deoxyguanosine (cytosol to extracellular)
   deoxyguanosine [extracellular] + Na+ [extracellular] → deoxyguanosine [cytosol] + Na+ [cytosol]
   Genes: SLC28A2
   Evidence: PMID 12856181, 10772724

3811. transport of deoxyguanosine (cytosol to extracellular)
   deoxyguanosine [cytosol] ⇌ deoxyguanosine [extracellular]
   Genes: SLC29A1 or SLC29A2
   Evidence: PMID 12838422, 12006583, 14747464, 16595656, 17187757, 17279066, 7479738

3812. transport of deoxyguanosine (cytosol to extracellular)
   deoxyguanosine [extracellular] + 2 Na+ [extracellular] → deoxyguanosine [cytosol] + 2 Na+ [cytosol]
   Genes: SLC28A3
   Evidence: PMID 12856181

3813. transport of Fe2+ (cytosol to mitochondria)
   Fe2+ [cytosol] → Fe2+ [mitochondria]
   Genes: SLC25A37 or SLC25A28

3814. transport of N-acetylneuraminate (cytosol to nucleus)
   N-acetylneuraminate [cytosol] ⇌ N-acetylneuraminate [nucleus]

3815. transport of Fe2+ (cytosol to extracellular)
   Fe2+ [extracellular] + H+ [extracellular] → Fe2+ [cytosol] + H+ [cytosol]
   Genes: SLC11A1 or SLC11A2 or SLC40A1
   Evidence: PMID 14530970

3816. transport of Fe2+ (cytosol to extracellular)
   Fe2+ [cytosol] → Fe2+ [extracellular]
   Genes: SLC40A1

3817. transport of zinc (cytosol to extracellular)
   H+ [extracellular] + zinc [extracellular] → H+ [cytosol] + zinc [cytosol]
   Genes: SLC39A14 or SLC11A2 or SLC39A8 or SLC39A5 or SLC39A6 or SLC39A3 or SLC39A1 or SLC39A4 or SLC39A2 or SLC39A10
   Evidence: PMID 14530970

3818. transport of zinc (cytosol to extracellular)
   zinc [cytosol] → zinc [extracellular]
   Genes: SLC30A1
   Evidence: PMID 12748859

3819. transport of zinc (cytosol to Golgi apparatus)
   zinc [cytosol] → zinc [Golgi apparatus]
   Genes: SLC30A6 or SLC30A7

3820. transport of zinc (cytosol to endoplasmic reticulum)
   zinc [cytosol] ⇌ zinc [endoplasmic reticulum]
   Genes: SLC39A7

3821. transport of thiamin (cytosol to extracellular)
   H+ [extracellular] + thiamin [extracellular] → H+ [cytosol] + thiamin [cytosol]
   Genes: SLC19A2 or SLC19A3
   Evidence: PMID 14770311

3822. Transport of Thiamine
   ATP [cytosol] + H2O [cytosol] + thiamin [cytosol] → ADP [cytosol] + H+ [cytosol] + Pi [cytosol] + thiamin [extracellular]
   Evidence: PMID 10964259, 8254515
   Note: https://doi.org/10.1258/000456306775141713 chapter 11, page 275

3823. Thiamine Transprot (Passive - Red Blood Cell)
   thiamin [extracellular] ⇌ thiamin [cytosol]
   Evidence: PMID 21749716

3824. Thiamine Transport in via Proton Antiport
   H+ [cytosol] + thiamin [extracellular] ⇌ H+ [extracellular] + thiamin [cytosol]
   Genes: SLC19A2 or SLC19A3

3825. transport of noradrenaline (cytosol to extracellular)
   noradrenaline [cytosol] ⇌ noradrenaline [extracellular]
   Genes: SLC22A2 or SLC22A3 or SLC29A4 or SLC22A1
   Evidence: PMID 12883891

3826. transport of noradrenaline (cytosol to extracellular)
   2 Na+ [extracellular] + noradrenaline [extracellular] → 2 Na+ [cytosol] + noradrenaline [cytosol]
   Genes: SLC6A2 or SLC6A3

3827. transport of noradrenaline (cytosol to extracellular)
   2 ATP [cytosol] + 2 H2O [cytosol] + 3 noradrenaline [cytosol] → 2 ADP [cytosol] + 2 H+ [cytosol] + 3 noradrenaline [extracellular] + 2 Pi [cytosol]
   Genes: SLC18A1 or SLC18A2

3828. transport of noradrenaline (cytosol to extracellular)
   Na+ [extracellular] + noradrenaline [extracellular] → Na+ [cytosol] + noradrenaline [cytosol]
   Genes: SLC6A2 or SLC6A3

3829. transport of serotonin (cytosol to extracellular)
   serotonin [cytosol] ⇌ serotonin [extracellular]
   Genes: SLC22A2 or SLC22A3 or SLC29A4 or SLC22A1
   Evidence: PMID 12883891

3830. transport of serotonin (cytosol to extracellular)
   2 K+ [cytosol] + 2 Na+ [extracellular] + serotonin [extracellular] → 2 K+ [extracellular] + 2 Na+ [cytosol] + serotonin [cytosol]
   Genes: SLC6A4

3831. Serotonin Transport by Ent4
   H+ [extracellular] + serotonin [extracellular] ⇌ H+ [cytosol] + serotonin [cytosol]
   Genes: SLC29A4

3832. transport of serotonin (cytosol to extracellular)
   Na+ [extracellular] + serotonin [extracellular] → Na+ [cytosol] + serotonin [cytosol]

3833. transport of LTD4 (cytosol to extracellular)
   LTD4 [cytosol] ⇌ LTD4 [extracellular]
   Evidence: PMID 12883891, 12856180, 11023036, 1554704, 18021224, 4553030, 793184, 8725559, 8781017, 12739169

3834. transport of thromboxane B2 (cytosol to extracellular)
   thromboxane B2 [cytosol] ⇌ thromboxane B2 [extracellular]
   Genes: SLC22A10
   Evidence: PMID 12883891, 12856180, 11023036, 1554704, 18021224, 4553030, 793184, 8725559, 8781017, 12739169

3835. transport of leukotriene A4 (cytosol to extracellular)
   leukotriene A4 [cytosol] ⇌ leukotriene A4 [extracellular]
   Genes: SLC22A10
   Evidence: PMID 12883891, 12856180, 11023036, 1554704, 18021224, 4553030, 793184, 8725559, 8781017, 12739169

3836. transport of leukotriene B4 (cytosol to extracellular)
   leukotriene B4 [cytosol] ⇌ leukotriene B4 [extracellular]
   Genes: SLC22A10
   Evidence: PMID 12883891, 12856180, 11023036, 1554704, 18021224, 4553030, 793184, 8725559, 8781017, 12739169

3837. transport of leukotriene F4 (cytosol to extracellular)
   leukotriene F4 [cytosol] ⇌ leukotriene F4 [extracellular]
   Genes: SLC22A10
   Evidence: PMID 12883891, 12856180, 11023036, 1554704, 18021224, 4553030, 793184, 8725559, 8781017, 12739169

3838. transport of reverse triiodthyronine (cytosol to extracellular)
   reverse triiodthyronine [cytosol] ⇌ reverse triiodthyronine [extracellular]
   Genes: SLCO4A1 or SLCO1B1 or SLCO1C1
   Evidence: PMID 12883891, 12856180, 11023036, 1554704, 18021224, 4553030, 793184, 8725559, 8781017, 12739169

3839. transport of prostaglandin A1 (cytosol to extracellular)
   prostaglandin A1 [cytosol] ⇌ prostaglandin A1 [extracellular]
   Genes: SLC22A10
   Evidence: PMID 12883891, 12856180, 11023036, 1554704, 18021224, 4553030, 793184, 8725559, 8781017, 12739169

3840. transport of prostaglandin B1 (cytosol to extracellular)
   prostaglandin B1 [cytosol] ⇌ prostaglandin B1 [extracellular]
   Genes: SLC22A10
   Evidence: PMID 12883891, 12856180, 11023036, 1554704, 18021224, 4553030, 793184, 8725559, 8781017, 12739169

3841. transport of prostaglandin B2 (cytosol to extracellular)
   prostaglandin B2 [cytosol] ⇌ prostaglandin B2 [extracellular]
   Genes: SLC22A10
   Evidence: PMID 12883891, 12856180, 11023036, 1554704, 18021224, 4553030, 793184, 8725559, 8781017, 12739169

3842. transport of prostaglandin C1 (cytosol to extracellular)
   prostaglandin C1 [cytosol] ⇌ prostaglandin C1 [extracellular]
   Genes: SLC22A10
   Evidence: PMID 12883891, 12856180, 11023036, 1554704, 18021224, 4553030, 793184, 8725559, 8781017, 12739169

3843. transport of prostaglandin C2 (cytosol to extracellular)
   prostaglandin C2 [cytosol] ⇌ prostaglandin C2 [extracellular]
   Genes: SLC22A10
   Evidence: PMID 12883891, 12856180, 11023036, 1554704, 18021224, 4553030, 793184, 8725559, 8781017, 12739169

3844. transport of prostaglandin D1 (cytosol to extracellular)
   prostaglandin D1 [cytosol] ⇌ prostaglandin D1 [extracellular]
   Genes: SLC22A10
   Evidence: PMID 12883891, 12856180, 11023036, 1554704, 18021224, 4553030, 793184, 8725559, 8781017, 12739169

3845. transport of deoxyinosine (cytosol to extracellular)
   deoxyinosine [extracellular] + Na+ [extracellular] → deoxyinosine [cytosol] + Na+ [cytosol]
   Genes: SLC28A2 or SLC28A3
   Evidence: PMID 12856181, 10772724

3846. transport of deoxyinosine (cytosol to extracellular)
   deoxyinosine [cytosol] → deoxyinosine [extracellular]
   Genes: SLC29A1 or SLC29A2
   Evidence: PMID 12838422, 12006583, 14747464, 16595656, 17187757, 17279066, 7479738

3847. transport of deoxyinosine (cytosol to extracellular)
   deoxyinosine [extracellular] + 2 Na+ [extracellular] → deoxyinosine [cytosol] + 2 Na+ [cytosol]
   Genes: SLC28A3
   Evidence: PMID 12856181

3848. transport of sulfotaurolithocholate (cytosol to extracellular)
   ATP [cytosol] + H2O [cytosol] + sulfotaurolithocholate [cytosol] → ADP [cytosol] + H+ [cytosol] + Pi [cytosol] + sulfotaurolithocholate [extracellular]
   Genes: ABCC1
   Evidence: PMID 17404808

3849. transport of sulfotaurolithocholate (cytosol to extracellular)
   Na+ [extracellular] + sulfotaurolithocholate [extracellular] → Na+ [cytosol] + sulfotaurolithocholate [cytosol]
   Genes: SLC10A6

3850. Release of B12 by SIMPle Diffusion
   cobamide-coenzyme [cytosol] → cobamide-coenzyme [extracellular]
   Note: https://books.google.se/books/about/Advanced_Nutrition_and_Human_Metabolism.html?id=6CBrPX8oIX8C Sareen S. Gropper, Jack L. Smith, James L. Groff (2009) Advanced nutrition and human metabolism, Wadsworth cengage learning, 5th edition, page 359-360.

3851. Transport of Adenosylcobalamin into the Intestine
   cobamide-coenzyme [extracellular] → cobamide-coenzyme [cytosol]
   Genes: CUBN and CBLIF and AMN
   Evidence: PMID 19832808
   Note: Janos Zempleni, Robert B. Rucker, Donald B. McCormick, John W. Suttie (2007) Handbook of vitamins, CRC press, chapter 13, page 418-422

3852. Transport of Glycylproline by the Apical Pept1 Amino Acid Transporters
   H+ [extracellular] + Glycylproline [extracellular] → H+ [cytosol] + Glycylproline [cytosol]
   Genes: SLC15A1
   Evidence: PMID 7858848, 14965252, 14977407, 10330047

3853. Transport of Glycylproline
   Glycylproline [cytosol] ⇌ Glycylproline [extracellular]
   Evidence: PMID 24870542

3854. transport of nitrite (cytosol to extracellular)
   nitrite [cytosol] ⇌ nitrite [extracellular]

3855. Nitrite Dioxide Transport, Assumed Diffusion
   H+ [extracellular] + nitrite [extracellular] ⇌ H+ [cytosol] + nitrite [cytosol]

3856. Transport of Leucylleucine by the Apical Pept1 Amino Acid Transporters
   H+ [extracellular] + Leucylleucine [extracellular] → H+ [cytosol] + Leucylleucine [cytosol]
   Genes: SLC15A1
   Evidence: PMID 7858848, 14965252, 14977407, 10330047

3857. Transport of Leucylleucine, Reversible
   Leucylleucine [cytosol] ⇌ Leucylleucine [extracellular]
   Evidence: PMID 24870542

3858. Transport of Prolylglycine by the Apical Pept1 Amino Acid Transporters
   H+ [extracellular] + L-Prolinylglycine [extracellular] → H+ [cytosol] + L-Prolinylglycine [cytosol]
   Genes: SLC15A1
   Evidence: PMID 7858848, 14965252, 14977407, 10330047

3859. Transport of Prolylglycine
   L-Prolinylglycine [cytosol] ⇌ L-Prolinylglycine [extracellular]
   Evidence: PMID 24870542

3860. transport of N-acetylneuraminate (cytosol to lysosome)
   H+ [cytosol] + N-acetylneuraminate [cytosol] ⇌ H+ [lysosome] + N-acetylneuraminate [lysosome]
   Genes: SLC17A5

3861. transport of histamine (cytosol to extracellular)
   2 ATP [cytosol] + 2 H2O [cytosol] + 3 histamine [cytosol] → 2 ADP [cytosol] + 2 H+ [cytosol] + 3 histamine [extracellular] + 2 Pi [cytosol]
   Genes: SLC18A1 or SLC18A2

3862. transport of D-aspartate (cytosol to extracellular)
   D-aspartate [extracellular] + H+ [extracellular] + K+ [cytosol] + 3 Na+ [extracellular] → D-aspartate [cytosol] + H+ [cytosol] + K+ [extracellular] + 3 Na+ [cytosol]
   Genes: SLC1A3 or SLC1A6 or SLC1A1 or SLC1A2 or SLC1A7

3863. transport of D-aspartate (cytosol to peroxisome)
   D-aspartate [cytosol] ⇌ D-aspartate [peroxisome]
   Genes: PXMP2
   Evidence: PMID 19352492
   Note: PXMP2 forms a non-selective pore in the peroxisomal membrane; Pxmp2-/- mice keep part of this permeability (PMID:19352492)

3864. D-Aspartate Transport, Extracellular
   D-aspartate [cytosol] ⇌ D-aspartate [extracellular]
   Note: D-aspartate may exit by diffusion or require specific transporters.

3865. Transport of Vitamin K into Lymph
   phylloquinone [cytosol] → phylloquinone [extracellular]
   Evidence: PMID 18841274

3866. transport of phylloquinone (cytosol to extracellular)
   ATP [cytosol] + H2O [cytosol] + phylloquinone [extracellular] → ADP [cytosol] + H+ [cytosol] + phylloquinone [cytosol] + Pi [cytosol]

3867. transport of calcitriol (cytosol to nucleus)
   calcitriol [cytosol] ⇌ calcitriol [nucleus]
   Evidence: PMID 16374421

3868. transport of LTD4 (cytosol to endoplasmic reticulum)
   LTD4 [cytosol] ⇌ LTD4 [endoplasmic reticulum]

3869. transport of leukotriene A4 (cytosol to endoplasmic reticulum)
   leukotriene A4 [cytosol] ⇌ leukotriene A4 [endoplasmic reticulum]

3870. transport of leukotriene B4 (cytosol to endoplasmic reticulum)
   leukotriene B4 [cytosol] ⇌ leukotriene B4 [endoplasmic reticulum]

3871. transport of D-proline (cytosol to lysosome)
   D-proline [cytosol] + H+ [cytosol] ⇌ D-proline [lysosome] + H+ [lysosome]
   Genes: SLC36A1

3872. transport of D-proline (cytosol to extracellular)
   D-proline [extracellular] + H+ [extracellular] → D-proline [cytosol] + H+ [cytosol]
   Genes: SLC36A1

3873. D-Proline Transport, Extracellular
   D-proline [cytosol] ⇌ D-proline [extracellular]
   Note: added during gap-filling. Diffusion into the blood is assumed.

3874. transport of etiocholanolone (cytosol to endoplasmic reticulum)
   etiocholanolone [cytosol] ⇌ etiocholanolone [endoplasmic reticulum]

3875. Transport of 3Alpha-Hydroxy-5Beta-Androstan-17-One, Endoplasmatic Reticulum
   ATP [cytosol] + etiocholanolone [endoplasmic reticulum] + H2O [cytosol] → ADP [cytosol] + etiocholanolone [cytosol] + H+ [cytosol] + Pi [cytosol]
   Evidence: PMID 15290871

3876. transport of etiocholanolone (cytosol to extracellular)
   etiocholanolone [cytosol] ⇌ etiocholanolone [extracellular]

3877. Transport of 3Alpha-Hydroxy-5Beta-Androstan-17-One, Extracellular
   ATP [cytosol] + etiocholanolone [cytosol] + H2O [cytosol] → ADP [cytosol] + etiocholanolone [extracellular] + H+ [cytosol] + Pi [cytosol]
   Genes: ABCB1
   Evidence: PMID 15290871

3878. transport of D-ornithine (cytosol to peroxisome)
   D-ornithine [cytosol] ⇌ D-ornithine [peroxisome]
   Genes: PXMP2
   Evidence: PMID 19352492
   Note: PXMP2 forms a non-selective pore in the peroxisomal membrane; Pxmp2-/- mice keep part of this permeability (PMID:19352492)

3879. Transport of Ornithine, Peroxisomal
   D-ornithine [peroxisome] + H+ [cytosol] ⇌ D-ornithine [cytosol] + H+ [peroxisome]
   Evidence: PMID 12807890

3880. transport of D-ornithine (cytosol to extracellular)
   D-ornithine [cytosol] ⇌ D-ornithine [extracellular]

3881. Transport of Ornithine, Extracellular Space
   D-ornithine [cytosol] + H+ [extracellular] ⇌ D-ornithine [extracellular] + H+ [cytosol]
   Evidence: PMID 12807890

3882. transport of creatinine (cytosol to extracellular)
   creatinine [cytosol] ⇌ creatinine [extracellular]
   Genes: SLC22A2

3883. transport of creatinine (cytosol to extracellular)
   creatinine [extracellular] + H+ [extracellular] → creatinine [cytosol] + H+ [cytosol]
   Genes: SLC47A1 or SLC47A2

3884. transport of guanidine (cytosol to extracellular)
   guanidine [cytosol] ⇌ guanidine [extracellular]
   Genes: SLC22A3 or SLC22A1

3885. transport of guanidine (cytosol to extracellular)
   guanidine [extracellular] + H+ [extracellular] → guanidine [cytosol] + H+ [cytosol]
   Genes: SLC47A1 or SLC47A2

3886. transport of metformin (cytosol to extracellular)
   metformin [cytosol] ⇌ metformin [extracellular]
   Genes: SLC22A2 or SLC22A1

3887. transport of metformin (cytosol to extracellular)
   H+ [extracellular] + metformin [extracellular] → H+ [cytosol] + metformin [cytosol]
   Genes: SLC47A1 or SLC47A2

3888. Vitamin Transport by ABCa4
   ATP [cytosol] + H2O [cytosol] + retinal [extracellular] → ADP [cytosol] + H+ [cytosol] + Pi [cytosol] + retinal [cytosol]
   Genes: ABCA4

3889. Transport of Retinal
   retinal [cytosol] ⇌ retinal [extracellular]
   Evidence: PMID 24870542

3890. Transport of 6Z,9Z-Octadecadienoylcarnitine
   (6Z,9Z)-octadecadienoylcarnitine [cytosol] + Na+ [cytosol] → (6Z,9Z)-octadecadienoylcarnitine [extracellular] + Na+ [extracellular]
   Genes: SLC22A5

3891. Transport of 6Z,9Z-Octadecadienoylcarnitine
   (6Z,9Z)-octadecadienoylcarnitine [extracellular] ⇌ (6Z,9Z)-octadecadienoylcarnitine [cytosol]

3892. Transport of L-Oleoylcarnitine
   Na+ [cytosol] + octadecenoylcarnitine(5) [cytosol] → Na+ [extracellular] + octadecenoylcarnitine(5) [extracellular]
   Genes: SLC22A5

3893. Transport of L-Oleoylcarnitine
   octadecenoylcarnitine(5) [extracellular] ⇌ octadecenoylcarnitine(5) [cytosol]

3894. Transport of O-Octadecanoyl-R-Carnitine
   Na+ [cytosol] + stearoylcarnitine [cytosol] → Na+ [extracellular] + stearoylcarnitine [extracellular]
   Genes: SLC22A5

3895. Transport of O-Octadecanoyl-R-Carnitine
   stearoylcarnitine [extracellular] ⇌ stearoylcarnitine [cytosol]